# Cardiolipin Biosynthesis CL(15:0/18:0/i-18:0/24:0) (SMP0299881, PW305524)

Organism: Mus musculus
Category: Metabolite Pathway / Metabolic
Propagated by homology from PW223549

## Description
Cardiolipin (CL) is an important component of the inner mitochondrial membrane where it constitutes about 20% of the total lipid composition. It is essential for the optimal function of numerous enzymes that are involved in mitochondrial energy metabolism (Wikipedia). Cardiolipin biosynthesis occurs mainly in the mitochondria, but there also exists an alternative synthesis route for CDP-diacylglycerol that takes place in the endoplasmic reticulum. This second route may supplement this pathway. All membrane-localized enzymes are coloured dark green in the image. First, dihydroxyacetone phosphate (or glycerone phosphate) from glycolysis is used by the cytosolic enzyme glycerol-3-phosphate dehydrogenase [NAD(+)] to synthesize sn-glycerol 3-phosphate. Second, the mitochondrial outer membrane enzyme glycerol-3-phosphate acyltransferase esterifies an acyl-group to the sn-1 position of sn-glycerol 3-phosphate to form 1-acyl-sn-glycerol 3-phosphate (lysophosphatidic acid or LPA). Third, the enzyme 1-acyl-sn-glycerol-3-phosphate acyltransferase converts LPA into phosphatidic acid (PA or 1,2-diacyl-sn-glycerol 3-phosphate) by esterifying an acyl-group to the sn-2 position of the glycerol backbone. PA is then transferred to the inner mitochondrial membrane to continue cardiolipin synthesis. Fourth, magnesium-dependent phosphatidate cytidylyltransferase catalyzes the conversion of PA into CDP-diacylglycerol. Fifth, CDP-diacylglycerol--glycerol-3-phosphate 3-phosphatidyltransferase synthesizes phosphatidylglycerophosphate (PGP). Sixth, phosphatidylglycerophosphatase and protein-tyrosine phosphatase dephosphorylates PGP to form phosphatidylglycerol (PG). Last, cardiolipin synthase catalyzes the synthesis of cardiolipin by transferring a phosphatidyl group from a second CDP-diacylglycerol to PG. It requires a divalent metal cation cofactor.

## Reactions among these elements
1. Dihydroxyacetone phosphate + NADH => Glycerol 3-phosphate + NAD; catalysed by Glycerol-3-phosphate dehydrogenase [NAD(+)], cytoplasmic (Gpd1)
2. CDP-DG(15:0/15:0) + Glycerol 3-phosphate => PGP(15:0/15:0) + Cytidine monophosphate; catalysed by CDP-diacylglycerol--glycerol-3-phosphate 3-phosphatidyltransferase, mitochondrial

## Proteins
Glycerol-3-phosphate dehydrogenase [NAD(+)], cytoplasmic (Gpd1, P13707); Glycerol-3-phosphate dehydrogenase [NAD(+)], cytoplasmic (Gpd1, Q5DTS5); 1-Acyl-sn-glycerol-3-phosphate acyltransferase epsilon (Agpat5, Q9D1E8); 1-acyl-sn-glycerol-3-phosphate acyltransferase epsilon (Agpat5, Q8CGN6); Phosphatidate cytidylyltransferase 2 (Cds2, Q99L43); Phosphatidate cytidylyltransferase 2 (Cds2, Q6NSU1); CDP-diacylglycerol--glycerol-3-phosphate 3-phosphatidyltransferase, mitochondrial (Pgs1, Q8BHF7); CDP-diacylglycerol--glycerol-3-phosphate 3-phosphatidyltransferase, mitochondrial (Pgs1, Q8R4R7); Phosphatidylglycerophosphatase and protein-tyrosine phosphatase 1 (Ptpmt1, Q66GT5); Phosphatidylglycerophosphatase and protein-tyrosine phosphatase 1 (Ptpmt1, Q9D622); Glycerol-3-phosphate acyltransferase; Cardiolipin synthase

## Genes in the diagram
Gpam, Crls1

## Metabolites
CDP-DG(15:0/15:0); Coenzyme A; Cytidine monophosphate; Cytidine triphosphate; Dihydroxyacetone phosphate; Glycerol 3-phosphate; Hydrogen Ion; LysoPA(15:0/0:0); NAD; NADH; Oleoyl-CoA; PA(15:0/15:0); PG(16:0/16:0); PGP(15:0/15:0); Phosphate; Pyrophosphate; Tetradecanoyl-CoA ; Water

## References
PMID 3027100, PMID 3755721, PMID 3015943, PMID 1721057, PMID 16682971, PMID 16141072